gapfilled_cpd00149_c0 (C-CoMP-STC/GEM-mit1002): Glutathione metabolism
Organism: an organism or community that the file does not name
6 reactions and 17 genes.
The model file names no subsystems; reactions are grouped by the subsystem or pathway that their identifiers have in BiGG, VMH, KEGG or MetaCyc, so a group may be only a fragment of its pathway.

- ATP + Glycine + gamma-Glutamylcysteine -> ADP + Phosphate + GSH + H+ in the cytosol. gamma-L-Glutamyl-L-cysteine:glycine ligase (ADP-forming) (EC 6.3.2.3), encoded by 2952 or 136.
- H2O2 + 2 GSH -> 2 H2O + Oxidized glutathione in the cytosol. Glutathione:hydrogen-peroxide oxidoreductase (EC 1.11.1.9), encoded by 2177 or 1896.
- NADP + 2 GSH <-> NADPH + H+ + Oxidized glutathione in the cytosol. glutathione:NADP+ oxidoreductase (EC 1.6.4.2, 1.8.1.7), encoded by 3519.
- H2O + GSH <-> L-Glutamate + Cys-Gly in the cytosol. glutathione gamma-glutamylaminopeptidase (EC 2.3.2.2, 3.4.19.13), encoded by 521 or 1529 or 2173 or 402.
- ATP + L-Glutamate + L-Cysteine -> ADP + Phosphate + H+ + gamma-Glutamylcysteine in the cytosol. L-Glutamate:L-cysteine gamma-ligase (ADP-forming) (EC 6.3.2.2), encoded by 1187.
- H2O + Cys-Gly <-> Glycine + L-Cysteine in the cytosol. L-cysteinylglycine dipeptidase (EC 3.4.11.1, 3.4.11.2, 3.4.11.23), encoded by 1614 or 1614 or 3567 or 2371 or 1948 or 977 or 3092 or 3178.